One subsystem of The Consensus Genome-Scale Metabolic Model of Yeast (hongzhonglu/digital_cell_course), a genome-scale metabolic model of Saccharomyces cerevisiae S288C: 3 reactions and 2 genes.

1. soluble fumarate reductase, EC 1.3.1.6
   FADH2 + fumarate ⇌ FAD + H+ + succinate  (cytoplasm)
   Genes: FRD1
   Evidence: PMID 22672422
   Note: model.S(601,351) curated (PR #222)

2. fumarate reductase (FMN), EC 1.3.1.6
   FMNH2 + fumarate ⇌ FMN + H+ + succinate  (cytoplasm)
   Genes: FRD1
   Evidence: PMID 22672422, 12393208
   Note: MetaNetX ID curated (PR #220) | alternative MetaNetX ID MNXR99636 (PR #220) | model.S(601,767) curated (PR #222)

3. succinate:NAD+ oxidoreductase, EC 1.3.1.6
   fumarate + H+ + NADH → NAD + succinate  (mitochondrion)
   Genes: OSM1
   Note: added after new annotation (PR #142) | rxnDirection curated (PR #227)

Genes: FRD1, OSM1

Subsystem: Cellular response to anaerobic conditions